A KEGG organism pathway
Organism: Cognatishimia activa (Prokaryotes > Bacteria > Alphaproteobacteria > Cognatishimia)
Derived from the reference map by orthology, which does not show that the pathway is active here.
Only part of this genome's gene assignments is listed here. (part 5 of 5)

Further reactions:
* Links Ubiquinol and Ubiquinone. 2 Ubiquinol + Oxygen + 4 H+ <=> 2 Ubiquinone + 2 H2O + 4 H+ (R11325, EC 7.1.1.7). Catalysed by cytochrome bd ubiquinol oxidase subunit II: HZ995_11220.
* meso-2,6-Diaminoheptanedioate <=> UDP-N-acetylmuramoyl-L-alanyl-gamma-D-glutamyl-meso-2,6-diaminopimelate. ATP + UDP-N-acetylmuramoyl-L-alanyl-D-glutamate + meso-2,6-Diaminoheptanedioate <=> ADP + Orthophosphate + UDP-N-acetylmuramoyl-L-alanyl-gamma-D-glutamyl-meso-2,6-diaminopimelate (R02788, EC 6.3.2.13). Catalysed by UDP-N-acetylmuramoyl-L-alanyl-D-glutamate--2,6-diaminopimelate ligase: HZ995_15905.
* UDP-N-acetylmuramoyl-L-alanyl-gamma-D-glutamyl-meso-2,6-diaminopimelate <=> UDP-N-acetylmuramoyl-L-alanyl-D-glutamyl-6-carboxy-L-lysyl-D-alanyl-D-alanine. ATP + UDP-N-acetylmuramoyl-L-alanyl-gamma-D-glutamyl-meso-2,6-diaminopimelate + D-Alanyl-D-alanine <=> ADP + Orthophosphate + UDP-N-acetylmuramoyl-L-alanyl-D-glutamyl-6-carboxy-L-lysyl-D-alanyl-D-alanine (R04617, EC 6.3.2.10). Catalysed by UDP-N-acetylmuramoyl-tripeptide--D-alanyl-D-alanine ligase: murF (HZ995_15900).
* UDP-glucose <=> D-Glucose 1-phosphate. UDP-glucose + H2O <=> UMP + D-Glucose 1-phosphate (R00287, EC 3.6.1.9). Catalysed by nucleoside triphosphate diphosphatase: mazG.
* Cellobiose <=> D-Glucose. Cellobiose + H2O <=> 2 D-Glucose (R00306, EC 3.2.1.21). Catalysed by beta-glucosidase: HZ995_04700.
* Cellodextrin <=> Cellobiose. Cellodextrin + (n-2) H2O <=> (n-2) D-Glucose + Cellobiose (R02887, EC 3.2.1.21). Catalysed by beta-glucosidase: HZ995_04700.
* beta-D-Glucoside <=> D-Glucose. beta-D-Glucoside + H2O <=> D-Glucose + ROH (R03527, EC 3.2.1.21). Catalysed by beta-glucosidase: HZ995_04700.
* D-Glucuronolactone <=> D-Glucarate. D-Glucuronolactone + NAD+ + 2 H2O <=> D-Glucarate + NADH + H+ (R02957, EC 1.2.1.3). Catalysed by aldehyde dehydrogenase (NAD+): HZ995_07555.
* 2,5-Dioxopentanoate <=> 2-Oxoglutarate. 2,5-Dioxopentanoate + NAD+ + H2O <=> 2-Oxoglutarate + NADH + H+ (R11768, EC 1.2.1.-). Catalysed by alpha-ketoglutaric semialdehyde dehydrogenase: HZ995_04885.
* O-Succinyl-L-homoserine <=> L-Homocysteine. O-Succinyl-L-homoserine + Hydrogen sulfide <=> L-Homocysteine + Succinate (R01288, EC 2.5.1.-). Catalysed by O-succinylhomoserine sulfhydrylase: metZ (HZ995_02630).
* Indole-3-acetaldehyde <=> Indole-3-acetate. Indole-3-acetaldehyde + NAD+ + H2O <=> Indole-3-acetate + NADH + H+ (R02678, EC 1.2.1.3). Catalysed by aldehyde dehydrogenase (NAD+): HZ995_07555.
* (Indol-3-yl)acetamide <=> 3-Indoleacetonitrile. (Indol-3-yl)acetamide <=> 3-Indoleacetonitrile + H2O (R04020, EC 4.2.1.84). Catalysed by nitrile hydratase subunit alpha: nthA (HZ995_00560); nitrile hydratase subunit beta: nthB (HZ995_00555).
* 3-Oxoadipate <=> 2-Maleylacetate. 3-Oxoadipate + NAD+ <=> 2-Maleylacetate + NADH + H+ (R02988, EC 1.3.1.32). Catalysed by maleylacetate reductase: HZ995_11440.
* 3-Oxoadipate <=> 2-Maleylacetate. 3-Oxoadipate + NADP+ <=> 2-Maleylacetate + NADPH + H+ (R02989, EC 1.3.1.32). Catalysed by maleylacetate reductase: HZ995_11440.
* L-Formylkynurenine <=> Formylanthranilate. L-Formylkynurenine + H2O <=> Formylanthranilate + L-Alanine (R03936, EC 3.7.1.3). Catalysed by kynureninase: kynU.
* Anthranilate <=> L-Kynurenine. L-Kynurenine + H2O <=> Anthranilate + L-Alanine (R00987, EC 3.7.1.3). Catalysed by kynureninase: kynU.
* 3-Hydroxyanthranilate <=> Cinnavalininate. 2 3-Hydroxyanthranilate + 4 Oxygen <=> Cinnavalininate + 2 Superoxide + 2 Hydrogen peroxide + 2 H+ (R02670, EC 1.11.1.21). Catalysed by catalase-peroxidase: katG.
* Nicotinate D-ribonucleotide <=> Nicotinate. Nicotinate D-ribonucleotide + Diphosphate + ADP + Orthophosphate <=> Nicotinate + 5-Phospho-alpha-D-ribose 1-diphosphate + ATP + H2O + H+ (R01724, EC 6.3.4.21). Catalysed by nicotinate phosphoribosyltransferase: pncB (HZ995_08000).
* Nicotinate <=> Nicotinamide. Nicotinamide + H2O <=> Nicotinate + Ammonia (R01268, EC 3.5.1.19). Catalysed by nicotinamidase/pyrazinamidase: pncA (HZ995_07995).
* Nicotinate D-ribonucleotide <=> Deamino-NAD+. Deamino-NAD+ + H2O <=> AMP + Nicotinate D-ribonucleotide (R03004, EC 3.6.1.22, 3.6.1.9). Catalysed by NAD+ diphosphatase: nudC (HZ995_04120); nucleoside triphosphate diphosphatase: mazG.
* Nicotinate D-ribonucleotide <=> Nicotinate D-ribonucleoside. Nicotinate D-ribonucleotide + H2O <=> Nicotinate D-ribonucleoside + Orthophosphate (R03346, EC 3.1.3.5). Catalysed by 5'/3'-nucleotidase: surE.
* Nicotinate D-ribonucleoside <=> Nicotinate. Nicotinate D-ribonucleoside + Orthophosphate <=> Nicotinate + alpha-D-Ribose 1-phosphate + H+ (R02295, EC 2.4.2.1). Catalysed by purine-nucleoside phosphorylase: deoD.
* NAD+ <=> NADP+. NADPH + NAD+ <=> NADP+ + NADH (R00112, EC 1.6.1.1). Catalysed by NAD(P) transhydrogenase: sthA (HZ995_08380).
* dGDP <=> dGTP. dGTP + Pyruvate <=> dGDP + Phosphoenolpyruvate (R01858, EC 2.7.1.40). Catalysed by pyruvate kinase: pyk.
* dGDP <=> dGMP. ATP + dGMP <=> ADP + dGDP (R02090, EC 2.7.4.8). Catalysed by guanylate kinase: gmk.
* Links Enzyme N6-(lipoyl)lysine + 4-Methyl-2-oxopentanoate and [Dihydrolipoyllysine-residue (2-methylpropanoyl)transferase] S-(3-methylbutanoyl)dihydrolipoyllysine. 4-Methyl-2-oxopentanoate + Enzyme N6-(lipoyl)lysine <=> [Dihydrolipoyllysine-residue (2-methylpropanoyl)transferase] S-(3-methylbutanoyl)dihydrolipoyllysine + CO2 (R01702, EC 1.2.4.4). Catalysed by 2-oxoisovalerate dehydrogenase E1 component: HZ995_12040.
* L-Alanine <=> Pyruvate. L-Alanine + NAD+ + H2O <=> Pyruvate + Ammonia + NADH + H+ (R00396, EC 1.4.1.1). Catalysed by alanine dehydrogenase: ald (HZ995_04220).
* L-Alanine <=> D-Alanine (R00401, EC 5.1.1.1). Catalysed by alanine racemase: alr (HZ995_13555).
* Formate <=> CO2. Formate + NAD+ <=> H+ + CO2 + NADH (R00519, EC 1.17.1.9). Catalysed by formate dehydrogenase major subunit: fdhF (HZ995_07735); formate dehydrogenase beta subunit: HZ995_02665.
* 5-Guanidino-2-oxopentanoate <=> 4-Guanidinobutanal. 5-Guanidino-2-oxopentanoate <=> 4-Guanidinobutanal + CO2 (R03178, EC 4.1.1.75). Catalysed by 5-guanidino-2-oxopentanoate decarboxylase: HZ995_02610.
* D-Arginine <=> 5-Guanidino-2-oxopentanoate. D-Arginine + 2-Oxo acid <=> 5-Guanidino-2-oxopentanoate + D-Amino acid (R02924, EC 2.6.1.21). Catalysed by D-alanine transaminase: HZ995_04360.
* Indole <=> L-Tryptophan. L-Serine + Indole <=> L-Tryptophan + H2O (R00674, EC 4.2.1.20). Catalysed by tryptophan synthase beta chain: trpB.
* Pyridoxal phosphate <=> Pyridoxamine phosphate. Pyridoxamine phosphate + H2O + Oxygen <=> Pyridoxal phosphate + Ammonia + Hydrogen peroxide (R00277, EC 1.4.3.5). Catalysed by pyridoxamine 5'-phosphate oxidase: pdxH.
* O-Phospho-L-serine <=> L-Cysteine. O-Phospho-L-serine + Hydrogen sulfide <=> L-Cysteine + Orthophosphate (R07274, EC 2.5.1.47). Catalysed by cysteine synthase: HZ995_14270.
* Thiamine <=> 5-(2-Hydroxyethyl)-4-methylthiazole + 4-Amino-5-hydroxymethyl-2-methylpyrimidine. Thiamine + H2O <=> 4-Amino-5-hydroxymethyl-2-methylpyrimidine + 5-(2-Hydroxyethyl)-4-methylthiazole + H+ (R02133, EC 3.5.99.2). Catalysed by thiaminase (transcriptional activator TenA): tenA (HZ995_08945).
* 4-Amino-5-aminomethyl-2-methylpyrimidine <=> 4-Amino-5-hydroxymethyl-2-methylpyrimidine. 4-Amino-5-aminomethyl-2-methylpyrimidine + H2O <=> 4-Amino-5-hydroxymethyl-2-methylpyrimidine + Ammonia (R09993, EC 3.5.99.2). Catalysed by thiaminase (transcriptional activator TenA): tenA.
* Thymine <=> Thymidine. Thymidine + Orthophosphate <=> Thymine + 2-Deoxy-D-ribose 1-phosphate (R01570, EC 2.4.2.4). Catalysed by thymidine phosphorylase: HZ995_00925.
* Thymidine <=> dTMP. ATP + Thymidine <=> ADP + dTMP (R01567, EC 2.7.1.21). Catalysed by thymidine kinase: HZ995_02865.
* dTTP <=> dTMP. dTTP + H2O <=> dTMP + Diphosphate (R11323, EC 3.6.1.9). Catalysed by nucleoside triphosphate diphosphatase: mazG.
* Thymidine <=> dTMP. dTMP + H2O <=> Thymidine + Orthophosphate (R01569, EC 3.1.3.5). Catalysed by 5'/3'-nucleotidase: surE.
* 3-Hydroxypimeloyl-CoA <=> 3-Oxopimeloyl-CoA. 3-Hydroxypimeloyl-CoA + NAD+ <=> 3-Oxopimeloyl-CoA + NADH + H+ (R05305, EC 1.1.1.35). Catalysed by 3-hydroxyacyl-CoA dehydrogenase / enoyl-CoA hydratase / 3-hydroxybutyryl-CoA epimerase: HZ995_00885, HZ995_05290.
* Urea <=> HCO3-. Urea + 2 H2O <=> HCO3- + 2 Ammonia (R13420, EC 3.5.1.5). Catalysed by urease subunit alpha: ureC (HZ995_12620).
* Tetrahydrobiopterin <=> 4a-Hydroxytetrahydrobiopterin. L-Phenylalanine + Tetrahydrobiopterin + Oxygen <=> L-Tyrosine + 4a-Hydroxytetrahydrobiopterin (R07211, EC 1.14.16.1). Catalysed by phenylalanine-4-hydroxylase: phhA.
* 4a-Hydroxytetrahydrobiopterin <=> Dihydrobiopterin. 4a-Hydroxytetrahydrobiopterin <=> Dihydrobiopterin + H2O (R04734, EC 4.2.1.96). Catalysed by 4a-hydroxytetrahydrobiopterin dehydratase: HZ995_08230.
* Naringenin <=> Naringenin 7-O-beta-D-glucoside. Naringenin 7-O-beta-D-glucoside + H2O <=> Naringenin + beta-D-Glucose (R13081, EC 3.2.1.21). Catalysed by beta-glucosidase: HZ995_04700.
* (2R)-3-Sulfolactate <=> Pyruvate. (2R)-3-Sulfolactate <=> Pyruvate + HSO3- (R07633, EC 4.4.1.24). Catalysed by (2R)-sulfolactate sulfo-lyase subunit beta: HZ995_04870.
* (S)-4-Hydroxymandelonitrile <=> Dhurrin. Dhurrin + H2O <=> (S)-4-Hydroxymandelonitrile + beta-D-Glucose (R10035, EC 3.2.1.21). Catalysed by beta-glucosidase: HZ995_04700.
* Reduced FMN <=> Dimethylbenzimidazole. Reduced FMN + Oxygen <=> Dimethylbenzimidazole + D-Erythrose 4-phosphate + H2O (R09083, EC 1.13.11.79). Catalysed by 5,6-dimethylbenzimidazole synthase: bluB (HZ995_08540).
* S-Formylglutathione <=> Formate. S-Formylglutathione + H2O <=> Formate + Glutathione (R00527, EC 3.1.2.12). Catalysed by S-formylglutathione hydrolase: fghA (HZ995_08385).
* N-Methyl-L-glutamate <=> Formaldehyde. N-Methyl-L-glutamate + Acceptor + H2O <=> L-Glutamate + Formaldehyde + Reduced acceptor (R00609, EC 1.5.99.5). Catalysed by methylglutamate dehydrogenase subunit B: HZ995_06965.
* Molybdoenzyme molybdenum cofactor <=> Guanylyl molybdenum cofactor. Molybdoenzyme molybdenum cofactor + GTP <=> Guanylyl molybdenum cofactor + Diphosphate (R11581, EC 2.7.7.77). Catalysed by molybdenum cofactor guanylyltransferase: mobA (HZ995_03850).
* 5-Oxoproline <=> L-Glutamate. ATP + 5-Oxoproline + 2 H2O <=> ADP + Orthophosphate + L-Glutamate (R00251, EC 3.5.2.9). Catalysed by 5-oxoprolinase (ATP-hydrolysing) subunit C: HZ995_11760.
* Propanoate <=> Propanoyl-CoA. ATP + Propanoate + CoA <=> AMP + Diphosphate + Propanoyl-CoA (R00925, EC 6.2.1.1, 6.2.1.17). Catalysed by acetyl-CoA synthetase: acs, HZ995_09500; propionyl-CoA synthetase: HZ995_00940.
* Propanoate <=> Propanoyl-CoA. Acetyl-CoA + Propanoate <=> Acetate + Propanoyl-CoA (R00928, EC 2.8.3.1). Catalysed by propionate CoA-transferase: HZ995_01910.
* myo-Inositol 4-phosphate <=> myo-Inositol. myo-Inositol 4-phosphate + H2O <=> myo-Inositol + Orthophosphate (R01186, EC 3.1.3.25). Catalysed by myo-inositol-1(or 4)-monophosphatase: HZ995_00235, HZ995_07225.
* Agmatine <=> N-Carbamoylputrescine. Agmatine + H2O <=> N-Carbamoylputrescine + Ammonia (R01416, EC 3.5.3.12). Catalysed by agmatine deiminase: HZ995_15705.
* 4-Aminobutyraldehyde <=> 4-Aminobutanoate. 4-Aminobutyraldehyde + NADP+ + H2O <=> 4-Aminobutanoate + NADPH + H+ (R01986, EC 1.2.1.3). Catalysed by aldehyde dehydrogenase (NAD+): HZ995_07555.
* 4-Aminobutyraldehyde <=> 4-Aminobutanoate. 4-Aminobutyraldehyde + NAD+ + H2O <=> 4-Aminobutanoate + NADH + H+ (R02549, EC 1.2.1.3). Catalysed by aldehyde dehydrogenase (NAD+): HZ995_07555.
* N1-[(S)-3-amino-3-carboxypropyl]agmatine <=> N1-(3-Aminopropyl)agmatine. N1-[(S)-3-amino-3-carboxypropyl]agmatine <=> N1-(3-Aminopropyl)agmatine + CO2 (R13284, EC 4.1.1.127). Catalysed by carboxyaminopropylagmatine decarboxylase: nspC (HZ995_09895).
* N1-(3-Aminopropyl)agmatine <=> Spermidine. N1-(3-Aminopropyl)agmatine + H2O <=> Spermidine + Urea (R10347, EC 3.5.3.24). Catalysed by N1-aminopropylagmatine ureohydrolase: speB (HZ995_09900).
* L-Glutamate 5-semialdehyde <=> L-Glutamate. L-Glutamate 5-semialdehyde + NAD+ + H2O <=> L-Glutamate + NADH + H+ (R00245, EC 1.2.1.88). Catalysed by RHH-type transcriptional regulator, proline utilization regulon repressor / proline dehydrogenase / delta 1-pyrroline-5-carboxylate dehydrogenase: putA.
* 3'-Phosphoadenylyl sulfate <=> Adenylyl sulfate. 3'-Phosphoadenylyl sulfate + H2O <=> Adenylyl sulfate + Orthophosphate (R00508, EC 3.1.3.7). Catalysed by 3'(2'), 5'-bisphosphate nucleotidase: cysQ (HZ995_05880).
* Raffinose <=> Sucrose. Raffinose + H2O <=> D-Galactose + Sucrose (R01103, EC 3.2.1.22). Catalysed by alpha-galactosidase: HZ995_05770.
* Melibiose <=> D-Glucose. Melibiose + H2O <=> D-Galactose + D-Glucose (R01101, EC 3.2.1.22). Catalysed by alpha-galactosidase: HZ995_05770.
* D-Gal alpha 1->6D-Gal alpha 1->6D-Glucose <=> D-Galactose. D-Gal alpha 1->6D-Gal alpha 1->6D-Glucose + H2O <=> D-Galactose + Melibiose (R05549, EC 3.2.1.22). Catalysed by alpha-galactosidase: HZ995_05770.
* Raffinose <=> Stachyose. Stachyose + H2O <=> Raffinose + D-Galactose (R03634, EC 3.2.1.22). Catalysed by alpha-galactosidase: HZ995_05770.
* sn-Glycerol 3-phosphate <=> Glycerol. ATP + Glycerol <=> ADP + sn-Glycerol 3-phosphate (R00847, EC 2.7.1.30). Catalysed by glycerol kinase: glpK (HZ995_12235).
* sn-Glycerol 3-phosphate <=> 1-Acyl-sn-glycerol 3-phosphate. Acyl phosphate + sn-Glycerol 3-phosphate <=> 1-Acyl-sn-glycerol 3-phosphate + Orthophosphate (R12241, EC 2.3.1.275). Catalysed by acyl phosphate:glycerol-3-phosphate acyltransferase: plsY (HZ995_03955).
* N-Acetyl-D-glucosamine 6-phosphate <=> D-Glucosamine 6-phosphate. N-Acetyl-D-glucosamine 6-phosphate + H2O <=> D-Glucosamine 6-phosphate + Acetate (R02059, EC 3.5.1.25). Catalysed by N-acetylglucosamine-6-phosphate deacetylase: nagA (HZ995_06645).
* Lactosylceramide <=> Globotriaosylceramide. H2O + Globotriaosylceramide <=> D-Galactose + Lactosylceramide (R05961, EC 3.2.1.22). Catalysed by alpha-galactosidase: HZ995_05770.
* CDP-diacylglycerol <=> Phosphatidylglycerophosphate. CDP-diacylglycerol + sn-Glycerol 3-phosphate <=> CMP + Phosphatidylglycerophosphate (R01801, EC 2.7.8.5). Catalysed by CDP-diacylglycerol---glycerol-3-phosphate 3-phosphatidyltransferase: pgsA (HZ995_04005).
* D-Glucose 6-phosphate <=> D-Glucose. ATP + D-Glucose <=> ADP + D-Glucose 6-phosphate (R00299, EC 2.7.1.2). Catalysed by glucokinase: HZ995_04975.
* D-Glucose 6-phosphate <=> D-Fructose 6-phosphate (R00771, EC 5.3.1.9). Catalysed by glucose-6-phosphate isomerase: pgi.
* D-Ornithine <=> 5-Amino-2-oxopentanoic acid. D-Ornithine + 2-Oxo acid <=> 5-Amino-2-oxopentanoic acid + D-Amino acid (R02459, EC 2.6.1.21). Catalysed by D-alanine transaminase: HZ995_04360.
* Glutathione <=> Cys-Gly. Glutathione + H2O <=> Cys-Gly + L-Glutamate (R00494, EC 3.4.19.13). Catalysed by gamma-glutamyltranspeptidase / glutathione hydrolase: ggt (HZ995_07375).
* Cys-Gly <=> Glycine + L-Cysteine. Cys-Gly + H2O <=> L-Cysteine + Glycine (R00899, EC 3.4.11.2). Catalysed by aminopeptidase N: pepN (HZ995_15715).
* Glutathione <=> (5-L-Glutamyl)-L-amino acid. Glutathione + L-Amino acid <=> Cys-Gly + (5-L-Glutamyl)-L-amino acid (R01262, EC 2.3.2.2). Catalysed by gamma-glutamyltranspeptidase / glutathione hydrolase: ggt.
* R-S-Glutathione <=> R-S-Cysteinylglycine. R-S-Glutathione + H2O <=> R-S-Cysteinylglycine + L-Glutamate (R03916, EC 2.3.2.2). Catalysed by gamma-glutamyltranspeptidase / glutathione hydrolase: ggt.
* R-S-Cysteinylglycine <=> S-Substituted L-cysteine. R-S-Cysteinylglycine + H2O <=> S-Substituted L-cysteine + Glycine (R04951, EC 3.4.11.2). Catalysed by aminopeptidase N: pepN.
* Glutathione disulfide <=> Glutathione. 2 Glutathione + NADP+ <=> Glutathione disulfide + NADPH + H+ (R00115, EC 1.8.1.7). Catalysed by glutathione reductase (NADPH): gor (HZ995_02735).
* (R)-2,3-Dihydroxypropane-1-sulfonate <=> (2R)-3-Sulfolactate. (R)-2,3-Dihydroxypropane-1-sulfonate + 2 NAD+ + H2O <=> (2R)-3-Sulfolactate + 2 NADH + 2 H+ (R09545, EC 1.1.1.308). Catalysed by sulfopropanediol 3-dehydrogenase: hisD (HZ995_04845), hisD (HZ995_10075).
* Peptide <=> L-Proline. Peptide + H2O <=> L-Proline + Peptide (R00135, EC 3.4.11.5). Catalysed by proline iminopeptidase: pip (HZ995_05995).
* 4-Hydroxy-2-oxoglutarate <=> Glyoxylate. 4-Hydroxy-2-oxoglutarate <=> Pyruvate + Glyoxylate (R00470, EC 4.1.3.42). Catalysed by 2-dehydro-3-deoxyphosphogluconate aldolase / (4S)-4-hydroxy-2-oxoglutarate aldolase: eda.
* ITP <=> IMP. ITP + H2O <=> IMP + Diphosphate (R00720, EC 3.6.1.66). Catalysed by XTP/dITP diphosphohydrolase: rdgB; nucleoside triphosphate diphosphatase: mazG.
* ITP <=> IDP. ATP + IDP <=> ADP + ITP (R00722, EC 2.7.4.6). Catalysed by nucleoside-diphosphate kinase: ndk.
* D-Xylose <=> D-Xylulose (R01432, EC 5.3.1.5). Catalysed by xylose isomerase: xylA.
* Cob(I)alamin <=> Cobamide coenzyme. ATP + Cob(I)alamin <=> Triphosphate + Cobamide coenzyme (R01492, EC 2.5.1.17). Catalysed by cob(I)alamin adenosyltransferase: cobO.
* Deoxycytidine <=> dCMP. dCMP + H2O <=> Deoxycytidine + Orthophosphate (R01664, EC 3.1.3.5). Catalysed by 5'/3'-nucleotidase: surE.
* Pyridoxal <=> Pyridoxamine. Pyridoxamine + H2O + Oxygen <=> Pyridoxal + Ammonia + Hydrogen peroxide (R01710, EC 1.4.3.5). Catalysed by pyridoxamine 5'-phosphate oxidase: pdxH.
* Pyridoxal <=> Pyridoxine. Pyridoxine + Oxygen <=> Pyridoxal + Hydrogen peroxide (R01711, EC 1.4.3.5). Catalysed by pyridoxamine 5'-phosphate oxidase: pdxH.
* (R)-S-Lactoylglutathione <=> (R)-Lactate. (R)-S-Lactoylglutathione + H2O <=> Glutathione + (R)-Lactate (R01736, EC 3.1.2.6). Catalysed by hydroxyacylglutathione hydrolase: gloB (HZ995_03080).
* Imidazole-4-acetaldehyde <=> Imidazole-4-acetate. Imidazole-4-acetaldehyde + NAD+ + H2O <=> Imidazole-4-acetate + NADH + H+ (R04065, EC 1.2.1.3). Catalysed by aldehyde dehydrogenase (NAD+): HZ995_07555.
* Nicotinamide-beta-riboside <=> Nicotinamide. Nicotinamide-beta-riboside + Orthophosphate <=> Nicotinamide + alpha-D-Ribose 1-phosphate (R02294, EC 2.4.2.1). Catalysed by purine-nucleoside phosphorylase: deoD.
* Nicotinamide-beta-riboside <=> Nicotinamide D-ribonucleotide. Nicotinamide D-ribonucleotide + H2O <=> Nicotinamide-beta-riboside + Orthophosphate (R02323, EC 3.1.3.5). Catalysed by 5'/3'-nucleotidase: surE.
* Nicotinamide D-ribonucleotide <=> NAD+. NAD+ + H2O <=> AMP + Nicotinamide D-ribonucleotide (R00103, EC 3.6.1.22, 3.6.1.9). Catalysed by NAD+ diphosphatase: nudC; nucleoside triphosphate diphosphatase: mazG.
* Deoxyuridine <=> dUMP. ATP + Deoxyuridine <=> ADP + dUMP (R02099, EC 2.7.1.21). Catalysed by thymidine kinase: HZ995_02865.
* Deoxyuridine <=> dUMP. dUMP + H2O <=> Deoxyuridine + Orthophosphate (R02102, EC 3.1.3.5). Catalysed by 5'/3'-nucleotidase: surE.
* Deoxyuridine <=> Uracil. Deoxyuridine + Orthophosphate <=> Uracil + 2-Deoxy-D-ribose 1-phosphate (R02484, EC 2.4.2.4, 2.4.2.1). Catalysed by thymidine phosphorylase: HZ995_00925; purine-nucleoside phosphorylase: deoD.
* (R)-S-Lactoylglutathione <=> Methylglyoxal. (R)-S-Lactoylglutathione <=> Glutathione + Methylglyoxal (R02530, EC 4.4.1.5). Catalysed by lactoylglutathione lyase: HZ995_04155.
* beta-D-Fructose 6-phosphate <=> alpha-D-Glucose 6-phosphate. alpha-D-Glucose 6-phosphate <=> beta-D-Fructose 6-phosphate (R02740, EC 5.3.1.9). Catalysed by glucose-6-phosphate isomerase: pgi.
* 2-Deoxy-D-ribose 5-phosphate <=> D-Glyceraldehyde 3-phosphate. 2-Deoxy-D-ribose 5-phosphate <=> D-Glyceraldehyde 3-phosphate + Acetaldehyde (R01066, EC 4.1.2.4). Catalysed by deoxyribose-phosphate aldolase: deoC (HZ995_07565).
* 3-Oxoacyl-[acyl-carrier protein] <=> (3R)-3-Hydroxyacyl-[acyl-carrier protein]. (3R)-3-Hydroxyacyl-[acyl-carrier protein] + NADP+ <=> 3-Oxoacyl-[acyl-carrier protein] + NADPH + H+ (R02767, EC 1.1.1.100). Catalysed by 3-oxoacyl-[acyl-carrier protein] reductase: fabG, HZ995_15460.
* (3R)-3-Hydroxyacyl-[acyl-carrier protein] <=> trans-2,3-Dehydroacyl-[acyl-carrier protein]. (3R)-3-Hydroxyacyl-[acyl-carrier protein] <=> trans-2,3-Dehydroacyl-[acyl-carrier protein] + H2O (R10208, EC 4.2.1.59). Catalysed by 3-hydroxyacyl-[acyl-carrier protein] dehydratase / trans-2-decenoyl-[acyl-carrier protein] isomerase: fabA; 3-hydroxyacyl-[acyl-carrier-protein] dehydratase: fabZ.
* UDP-N-acetylmuramoyl-L-alanyl-gamma-D-glutamyl-L-lysine <=> UDPMurNAc(oyl-L-Ala-D-gamma-Glu-L-Lys-D-Ala-D-Ala). ATP + UDP-N-acetylmuramoyl-L-alanyl-gamma-D-glutamyl-L-lysine + D-Alanyl-D-alanine <=> ADP + Orthophosphate + UDPMurNAc(oyl-L-Ala-D-gamma-Glu-L-Lys-D-Ala-D-Ala) (R04573, EC 6.3.2.10). Catalysed by UDP-N-acetylmuramoyl-tripeptide--D-alanyl-D-alanine ligase: murF.
* XTP <=> Xanthosine 5'-phosphate. XTP + H2O <=> Xanthosine 5'-phosphate + Diphosphate (R02720, EC 3.6.1.66). Catalysed by XTP/dITP diphosphohydrolase: rdgB.
* 4-Trimethylammoniobutanal <=> 4-Trimethylammoniobutanoate. 4-Trimethylammoniobutanal + NAD+ + H2O <=> 4-Trimethylammoniobutanoate + NADH + H+ (R03283, EC 1.2.1.3). Catalysed by aldehyde dehydrogenase (NAD+): HZ995_07555.
* 2-Carboxy-2,5-dihydro-5-oxofuran-2-acetate <=> 3-Carboxy-cis,cis-muconate (R03307, EC 5.5.1.2). Catalysed by 3-carboxy-cis,cis-muconate cycloisomerase: HZ995_14525.
* 3-Carboxy-cis,cis-muconate <=> 3,4-Dihydroxybenzoate. 3,4-Dihydroxybenzoate + Oxygen <=> 3-Carboxy-cis,cis-muconate (R01631, EC 1.13.11.3). Catalysed by protocatechuate 3,4-dioxygenase, alpha subunit: pcaG (HZ995_14535); protocatechuate 3,4-dioxygenase, beta subunit: pcaH (HZ995_14540).
* 2-Carboxy-2,5-dihydro-5-oxofuran-2-acetate <=> 2-Oxo-2,3-dihydrofuran-5-acetate. 2-Carboxy-2,5-dihydro-5-oxofuran-2-acetate <=> 2-Oxo-2,3-dihydrofuran-5-acetate + CO2 (R03470, EC 4.1.1.44). Catalysed by 4-carboxymuconolactone decarboxylase: HZ995_01700, HZ995_06900, pcaC (HZ995_14545), HZ995_15525.
* 3'-AMP <=> Adenosine. 3'-AMP + H2O <=> Adenosine + Orthophosphate (R01562, EC 3.1.3.6). Catalysed by 5'/3'-nucleotidase: surE.
* 3'-UMP <=> Uridine. 3'-UMP + H2O <=> Uridine + Orthophosphate (R01877, EC 3.1.3.6). Catalysed by 5'/3'-nucleotidase: surE.
* Carbamate <=> Carbamoyl phosphate. ATP + Carbamate <=> ADP + Carbamoyl phosphate (R01395, EC 6.3.5.5). Catalysed by carbamoyl-phosphate synthase large subunit: carB; carbamoyl-phosphate synthase small subunit: carA.
* D-Allose 6-phosphate <=> D-Allulose 6-phosphate (R09030, EC 5.3.1.6). Catalysed by ribose 5-phosphate isomerase B: rpiB.
* Glutaminyl-tRNA <=> L-Glutamyl-tRNA(Gln). Glutaminyl-tRNA + L-Glutamate + Orthophosphate + ADP <=> L-Glutamyl-tRNA(Gln) + L-Glutamine + ATP + H2O (R03905, EC 6.3.5.7). Catalysed by aspartyl-tRNA(Asn)/glutamyl-tRNA(Gln) amidotransferase subunit B: gatB (HZ995_15735); aspartyl-tRNA(Asn)/glutamyl-tRNA(Gln) amidotransferase subunit C: gatC (HZ995_12290).
* 3'-CMP <=> Cytidine. 3'-CMP + H2O <=> Cytidine + Orthophosphate (R02370, EC 3.1.3.6). Catalysed by 5'/3'-nucleotidase: surE.
* 3-Hydroxyisovaleryl-CoA <=> 3-Methylcrotonyl-CoA. 3-Hydroxyisovaleryl-CoA <=> 3-Methylcrotonyl-CoA + H2O (R04137, EC 4.2.1.17). Catalysed by 3-hydroxyacyl-CoA dehydrogenase / enoyl-CoA hydratase / 3-hydroxybutyryl-CoA epimerase: HZ995_00885, HZ995_05290.
* alpha-D-Galactosyl-(1->4)-beta-D-galactosyl-(1->4)-beta-D-glucosyl-(1<->1)-ceramide <=> Lactosylceramide. alpha-D-Galactosyl-(1->4)-beta-D-galactosyl-(1->4)-beta-D-glucosyl-(1<->1)-ceramide + H2O <=> D-Galactose + Lactosylceramide (R03618, EC 3.2.1.22). Catalysed by alpha-galactosidase: HZ995_05770.
* (2S,3S)-3-Hydroxy-2-methylbutanoyl-CoA <=> 2-Methylacetoacetyl-CoA. (2S,3S)-3-Hydroxy-2-methylbutanoyl-CoA + NAD+ <=> 2-Methylacetoacetyl-CoA + NADH + H+ (R04203, EC 1.1.1.35). Catalysed by 3-hydroxyacyl-CoA dehydrogenase / enoyl-CoA hydratase / 3-hydroxybutyryl-CoA epimerase: HZ995_00885, HZ995_05290.
* (2S,3S)-3-Hydroxy-2-methylbutanoyl-CoA <=> 2-Methylbut-2-enoyl-CoA. (2S,3S)-3-Hydroxy-2-methylbutanoyl-CoA <=> 2-Methylbut-2-enoyl-CoA + H2O (R04204, EC 4.2.1.17). Catalysed by 3-hydroxyacyl-CoA dehydrogenase / enoyl-CoA hydratase / 3-hydroxybutyryl-CoA epimerase: HZ995_00885, HZ995_05290.
* 5-Hydroxyindoleacetaldehyde <=> 5-Hydroxyindoleacetate. 5-Hydroxyindoleacetaldehyde + NAD+ + H2O <=> 5-Hydroxyindoleacetate + H+ + NADH (R04903, EC 1.2.1.3). Catalysed by aldehyde dehydrogenase (NAD+): HZ995_07555.
* Guanosine 3'-phosphate <=> Guanosine. Guanosine 3'-phosphate + H2O <=> Guanosine + Orthophosphate (R02148, EC 3.1.3.6). Catalysed by 5'/3'-nucleotidase: surE.
* trans-3-Chloroacrylic acid <=> trans-3-Chloroallyl aldehyde. trans-3-Chloroallyl aldehyde + H2O <=> trans-3-Chloroacrylic acid + 2 H+ (R05237, EC 1.2.1.3). Catalysed by aldehyde dehydrogenase (NAD+): HZ995_07555.
* cis-3-Chloroacrylic acid <=> cis-3-Chloroallyl aldehyde. cis-3-Chloroallyl aldehyde + H2O <=> cis-3-Chloroacrylic acid + 2 H+ (R05238, EC 1.2.1.3). Catalysed by aldehyde dehydrogenase (NAD+): HZ995_07555.
* Chloroacetic acid <=> Chloroacetaldehyde. Chloroacetaldehyde + NAD+ + H2O <=> Chloroacetic acid + NADH + H+ (R05286, EC 1.2.1.3). Catalysed by aldehyde dehydrogenase (NAD+): HZ995_07555.
* Chloroacetic acid <=> Glycolate. Chloroacetic acid + H2O <=> Glycolate + Hydrochloric acid (R05287, EC 3.8.1.3). Catalysed by haloacetate dehalogenase: HZ995_13490.
* 2-Chloromaleylacetate <=> 2-Maleylacetate. 2-Chloromaleylacetate + NADH <=> 2-Maleylacetate + NAD+ + Cl- (R05355, EC 1.3.1.32). Catalysed by maleylacetate reductase: HZ995_11440.
* Cobalt-precorrin 3 <=> Cobalt-precorrin 4. Cobalt-precorrin 3 + S-Adenosyl-L-methionine <=> Cobalt-precorrin 4 + S-Adenosyl-L-homocysteine (R05809, EC 2.1.1.131). Catalysed by precorrin-3B C17-methyltransferase / cobalt-factor III methyltransferase: cobJ.
* 1D-chiro-Inositol <=> 1-Keto-D-chiro-inositol. 1D-chiro-Inositol + NAD+ <=> 1-Keto-D-chiro-inositol + NADH + H+ (R09951, EC 1.1.1.369). Catalysed by myo-inositol 2-dehydrogenase / D-chiro-inositol 1-dehydrogenase: HZ995_08860, iolG.
* Linamarin <=> Acetone cyanohydrin. Linamarin + H2O <=> Acetone cyanohydrin + beta-D-Glucose (R10040, EC 3.2.1.21). Catalysed by beta-glucosidase: HZ995_04700.
* gamma-L-Glutamyl-L-2-aminobutyrate <=> Ophthalmate. ATP + gamma-L-Glutamyl-L-2-aminobutyrate + Glycine <=> ADP + Orthophosphate + Ophthalmate (R10994, EC 6.3.2.3). Catalysed by glutathione synthase: gshB.
* Acyl-[acyl-carrier protein] <=> Acyl phosphate. Acyl-[acyl-carrier protein] + Orthophosphate <=> Acyl phosphate + Acyl-carrier protein (R12240, EC 2.3.1.274). Catalysed by phosphate acyltransferase: plsX (HZ995_13825).
* Daidzin <=> Daidzein. Daidzin + H2O <=> Daidzein + beta-D-Glucose (R13051, EC 3.2.1.21). Catalysed by beta-glucosidase: HZ995_04700.
* Acyl-[acyl-carrier protein] + Malonyl-[acyl-carrier protein] <=> 3-Oxoacyl-[acyl-carrier protein] + CO2 + Acyl-carrier protein (R02768, EC 2.3.1.179, 2.3.1.41). Catalysed by 3-oxoacyl-[acyl-carrier-protein] synthase I: fabB; 3-oxoacyl-[acyl-carrier-protein] synthase II: fabF.

Other genes on the map:
* ccoN (HZ995_01865): cytochrome c oxidase cbb3-type subunit I [K00404; EC 7.1.1.9]
* ccoN (HZ995_09785): cytochrome c oxidase cbb3-type subunit I [K00404; EC 7.1.1.9]
* ccoO (HZ995_01870): cytochrome c oxidase cbb3-type subunit II [K00405]
* ccoO (HZ995_09790): cytochrome c oxidase cbb3-type subunit II [K00405]
* ccoP (HZ995_01880): cytochrome c oxidase cbb3-type subunit III [K00406]
* ccoP (HZ995_09800): cytochrome c oxidase cbb3-type subunit III [K00406]
* petA (HZ995_07970): ubiquinol-cytochrome c reductase iron-sulfur subunit [K00411; EC 7.1.1.8]
* HZ995_07975: cytochrome b/b6 [K00412]
* atpD (HZ995_03055): F-type H+/Na+-transporting ATPase subunit beta [K02112; EC 7.1.2.2, 7.2.2.1]
* HZ995_03050: F0F1 ATP synthase subunit epsilon [K02114]
* HZ995_16035: cytochrome c oxidase assembly protein [K02258]
* HZ995_00285: cytochrome c oxidase subunit 1 [K02274; EC 7.1.1.9]
* coxB (HZ995_16050): cytochrome c oxidase subunit II [K02275; EC 7.1.1.9]
* mtgA (HZ995_05460): peptidoglycan glycosyltransferase [K03814; EC 2.4.99.28]
* pbpC (HZ995_07115): penicillin-binding protein 1C [K05367; EC 2.4.99.28]
* mrdA (HZ995_03380): penicillin-binding protein 2 [K05515; EC 3.4.16.4]
* dacB (HZ995_03220): serine-type D-Ala-D-Ala carboxypeptidase/endopeptidase (penicillin-binding protein 4) [K07259; EC 3.4.16.4, 3.4.21.-]
* HZ995_00305: cytochrome C [K08738]

Name of this pathway: Metabolic pathways - Cognatishimia activa
KEGG pathway cact01100

Modules complete in this genome:
* Valine/isoleucine biosynthesis, pyruvate => valine / 2-oxobutanoate => isoleucine (M00019)
* Cysteine biosynthesis, serine => cysteine (M00021)
* Shikimate pathway, phosphoenolpyruvate + erythrose-4P => chorismate (M00022)
* Tryptophan biosynthesis, chorismate => tryptophan (M00023)
* Ornithine biosynthesis, glutamate => ornithine (M00028)
* Pyrimidine degradation, uracil => beta-alanine, thymine => 3-aminoisobutanoate (M00046)
* De novo purine biosynthesis, PRPP + glutamine => IMP (M00048)
* Adenine ribonucleotide biosynthesis, IMP => ADP,ATP (M00049)
* Guanine ribonucleotide biosynthesis, IMP => GDP,GTP (M00050)
* Cytochrome c oxidase, cbb3-type (M00156)
* beta-Oxidation, acyl-CoA synthesis (M00086)
* Histidine degradation, histidine => N-formiminoglutamate => glutamate (M00045)
* NADH:quinone oxidoreductase, prokaryotes (M00144)
* Succinate dehydrogenase, prokaryotes (M00149)
* Citrate cycle, first carbon oxidation, oxaloacetate => 2-oxoglutarate (M00010)
* Citrate cycle, second carbon oxidation, 2-oxoglutarate => oxaloacetate (M00011)
* Glycolysis, core module involving three-carbon compounds (M00002)
* Gluconeogenesis, oxaloacetate => fructose-6P (M00003)
* Pentose phosphate pathway, oxidative phase, glucose-6P => ribulose-5P (M00006)
* Pantothenate biosynthesis, valine/L-aspartate => pantothenate (M00119)
* Pentose phosphate pathway, non-oxidative phase, fructose-6P => ribose-5P (M00007)
* Entner-Doudoroff pathway, glucose-6P => glyceraldehyde-3P + pyruvate (M00008)
* Lysine biosynthesis, succinyl-DAP pathway, aspartate => lysine (M00016)
* Coenzyme A biosynthesis, pantothenate => CoA (M00120)
* Ethylmalonyl pathway (M00373)
* Cobalamin biosynthesis, cobyrinate a,c-diamide => cobalamin (M00122)
* Propanoyl-CoA metabolism, propanoyl-CoA => succinyl-CoA (M00741)
* Cytochrome bc1 complex respiratory unit (M00151)
* Cytochrome c oxidase, prokaryotes (M00155)
* UDP-Glc biosynthesis, Glc => UDP-Glc (M00549)
* Galactonate degradation, De Ley-Doudoroff pathway, galactonate => glycerate-3P (M00552)
* Betaine biosynthesis, choline => betaine (M00555)
* Glycine cleavage system (M00621)
* Assimilatory nitrate reduction, nitrate => ammonia (M00531)
* Sulfur oxidation, SOX system, thiosulfate => sulfate (M00595)
* Isoleucine biosynthesis, threonine => 2-oxobutanoate => isoleucine (M00570)
* F-type ATPase, prokaryotes and chloroplasts (M00157)
* Leucine biosynthesis, 2-oxoisovalerate => 2-oxoisocaproate (M00432)
* Fatty acid biosynthesis, elongation (M00083)
* Pyruvate oxidation, pyruvate => acetyl-CoA (M00307)
* CAM (Crassulacean acid metabolism), light (M00169)
* dTDP-L-Rha biosynthesis, Glc-1P => dTDP-L-Rha (M00793)
* Lipoic acid biosynthesis, plants and bacteria, octanoyl-ACP => dihydrolipoyl-E2/H (M00881)
* Proline degradation, proline => glutamate (M00970)
* Guanine ribonucleotide degradation, GMP => Urate (M00959)
* UDP-GlcNAc biosynthesis, prokaryotes, Fru-6P => UDP-GlcNAc (M00909)
* Adenine ribonucleotide degradation, AMP => Urate (M00958)
* UDP-MurNAc biosynthesis, Fru-6P => UDP-MurNAc (M00995)
* PreQ1 biosynthesis, GTP => 7-Aminomethyl-7-deazaguanine (M00988)

Related pathways:
* Glycolysis / Gluconeogenesis; Citrate cycle (TCA cycle); Pentose phosphate pathway; Pentose and glucuronate interconversions; Fructose and mannose metabolism; Galactose metabolism; Ascorbate and aldarate metabolism; Fatty acid biosynthesis; Fatty acid degradation; Steroid biosynthesis; Secondary bile acid biosynthesis; Ubiquinone and other terpenoid-quinone biosynthesis; Oxidative phosphorylation; Arginine biosynthesis; Purine metabolism; Pyrimidine metabolism; Alanine, aspartate and glutamate metabolism; Glycine, serine and threonine metabolism; Monobactam biosynthesis; Cysteine and methionine metabolism; Valine, leucine and isoleucine degradation; Valine, leucine and isoleucine biosynthesis; Lysine biosynthesis; Lysine degradation; Arginine and proline metabolism; Carbapenem biosynthesis; Histidine metabolism; Tyrosine metabolism; Phenylalanine metabolism; Chlorocyclohexane and chlorobenzene degradation; Benzoate degradation; Fluorobenzoate degradation; Tryptophan metabolism; Phenylalanine, tyrosine and tryptophan biosynthesis; Novobiocin biosynthesis; Phenazine biosynthesis; beta-Alanine metabolism; Taurine and hypotaurine metabolism; Phosphonate and phosphinate metabolism; Selenocompound metabolism; Cyanoamino acid metabolism; D-Amino acid metabolism; Glutathione metabolism; Starch and sucrose metabolism; Amino sugar and nucleotide sugar metabolism; Streptomycin biosynthesis; Polyketide sugar unit biosynthesis; Acarbose and validamycin biosynthesis; Lipopolysaccharide biosynthesis; O-Antigen nucleotide sugar biosynthesis; Exopolysaccharide biosynthesis; Peptidoglycan biosynthesis; Teichoic acid biosynthesis; Glycerolipid metabolism; Inositol phosphate metabolism; Glycerophospholipid metabolism; Sphingolipid metabolism; Pyruvate metabolism; Toluene degradation; Polycyclic aromatic hydrocarbon degradation; Chloroalkane and chloroalkene degradation; Naphthalene degradation; Aminobenzoate degradation; Glyoxylate and dicarboxylate metabolism; Propanoate metabolism; Styrene degradation; Butanoate metabolism; C5-Branched dibasic acid metabolism; One carbon pool by folate; Methane metabolism; Carbon fixation by Calvin cycle; Other carbon fixation pathways; Thiamine metabolism; Riboflavin metabolism; Vitamin B6 metabolism; Nicotinate and nicotinamide metabolism; Pantothenate and CoA biosynthesis; Biotin metabolism; Lipoic acid metabolism; Folate biosynthesis; Porphyrin metabolism; Terpenoid backbone biosynthesis; Limonene degradation; Carotenoid biosynthesis; Pinene, camphor and geraniol degradation; Nitrogen metabolism; Sulfur metabolism; Caprolactam degradation; Degradation of flavonoids; Biosynthesis of various plant secondary metabolites; Biosynthesis of unsaturated fatty acids
